A KEGG organism pathway
Organism: Cutibacterium acnes TypeIA2 P.acn17 (Prokaryotes > Bacteria > Actinomycetota > Cutibacterium)
The steps and any description are KEGG's general ones. This genome's genes are matched to them by orthology.
Only part of this genome's gene assignments is listed here.

Reactions:
* O-Phospho-L-serine => N-[(2S)-2-Amino-2-carboxyethyl]-L-glutamate. O-Phospho-L-serine + L-Glutamate <=> N-[(2S)-2-Amino-2-carboxyethyl]-L-glutamate + Orthophosphate (R11705, EC 2.5.1.140). Catalysed by N-(2-amino-2-carboxyethyl)-L-glutamate synthase: TIA2EST22_06430, TIA2EST22_11315.

The pathway described above: Biosynthesis of various antibiotics - Cutibacterium acnes TypeIA2 P.acn17
KEGG pathway pav00998
Class: Metabolism > Biosynthesis of other secondary metabolites
